AGORA2 Acinetobacter baumannii ABNIH1: Fatty acid synthesis
Organism: Acinetobacter baumannii ABNIH1
131 reactions and 27 genes.

1. 10-methyl-trans-undec-2-enoyl-ACPNAD+ oxidoreductase (A-specific) (EAR10M11x), EC 1.3.1.9
   10-methyl-trans-undec-2-enoyl-ACP + H+ + NADH -> 10-methyl-undecanoyl-ACP + NAD+  (cytosol)
   Genes: ABNIH1_RS33620
   MetaNetX MNXR27722

2. 10-methyl-undecanoyl-ACPmalonyl-[acyl-carrier-protein] C-acyltransferase (decarboxylating) (3OAS10M11), EC 2.3.1.41
   10-methyl-undecanoyl-ACP + H+ + Malonyl-[acyl-carrier protein] -> 12-methyl-3-oxo-tridecanoyl-ACP + acyl carrier protein + CO2  (cytosol)
   Genes: ABNIH1_RS24980 and unknown gene
   MetaNetX MNXR47572

3. 12-methyl-3-oxo-tridecanoyl-ACPNADP+ oxidoreductase (3OAR12M13), EC 1.1.1.100
   12-methyl-3-oxo-tridecanoyl-ACP + H+ + NADPH <-> 12-methyl-3-hydroxy-tridecanoyl-ACP + NADP+  (cytosol)
   Genes: ABNIH1_RS24140 or ABNIH1_RS35875 or ABNIH1_RS22280 or ABNIH1_RS30690 or ABNIH1_RS24075
   MetaNetX MNXR27700

4. Fatty-acyl-ACP synthase (n-C14:0ACP), reversed (FAS140ACPrev)
   acyl carrier protein + CO2 + H2O + Myristoyl-ACP (n-C14:0ACP) + 2 NADP+ -> Dodecanoyl-ACP (n-C12:0ACP) + 3 H+ + Malonyl-[acyl-carrier protein] + 2 NADPH  (cytosol)
   MetaNetX MNXR55397

5. 3-oxoacyl-[acyl-carrier-protein] synthase (n-C14:0) (3OAS140), EC 2.3.1.41
   Dodecanoyl-ACP (n-C12:0ACP) + H+ + Malonyl-[acyl-carrier protein] -> 3-Oxotetradecanoyl-[acyl-carrier protein] + acyl carrier protein + CO2  (cytosol)
   Genes: (ABNIH1_RS24980 and unknown gene) or ABNIH1_RS30480
   MetaNetX MNXR81382

6. 3-oxoacyl-[acyl-carrier-protein] reductase (n-C14:0) (3OAR140), EC 1.1.1.100
   3-Oxotetradecanoyl-[acyl-carrier protein] + H+ + NADPH <-> (R)-3-Hydroxytetradecanoyl-[acyl-carrier protein] + NADP+  (cytosol)
   Genes: ABNIH1_RS35875 or ABNIH1_RS24140 or ABNIH1_RS24075 or ABNIH1_RS30690 or ABNIH1_RS22280
   MetaNetX MNXR68185

7. 3-hydroxyacyl-[acyl-carrier-protein] dehydratase (n-C14:0) (3HAD140), EC 4.2.1.59
   (R)-3-Hydroxytetradecanoyl-[acyl-carrier protein] -> H2O + trans-Tetradec-2-enoyl-[acyl-carrier protein]  (cytosol)
   MetaNetX MNXR68170

8. enoyl-[acyl-carrier-protein] reductase (NADH) (n-C14:0) (EAR140x), EC 1.3.1.9
   H+ + NADH + trans-Tetradec-2-enoyl-[acyl-carrier protein] -> Myristoyl-ACP (n-C14:0ACP) + NAD+  (cytosol)
   Genes: ABNIH1_RS33620
   MetaNetX MNXR68773

9. 3-oxoacyl-[acyl-carrier-protein] synthase (n-C16:0) (3OAS160), EC 2.3.1.41
   H+ + Malonyl-[acyl-carrier protein] + Myristoyl-ACP (n-C14:0ACP) -> 3-Oxohexadecanoyl-[acyl-carrier protein] + acyl carrier protein + CO2  (cytosol)
   Genes: (unknown gene and ABNIH1_RS24980) or ABNIH1_RS30480
   MetaNetX MNXR81383

10. 3-oxoacyl-[acyl-carrier-protein] reductase (n-C16:0) (3OAR160), EC 1.1.1.100
   3-Oxohexadecanoyl-[acyl-carrier protein] + H+ + NADPH <-> R-3-hydroxypalmitoyl-[acyl-carrier protein] + NADP+  (cytosol)
   Genes: ABNIH1_RS30690 or ABNIH1_RS24075 or ABNIH1_RS22280 or ABNIH1_RS35875 or ABNIH1_RS24140
   MetaNetX MNXR68186

11. 3-oxoacyl-[acyl-carrier-protein] synthase (n-C10:0) (3OAS100), EC 2.3.1.41
   H+ + Malonyl-[acyl-carrier protein] + Octanoyl-ACP (n-C8:0ACP) -> 3-Oxodecanoyl-[acyl-carrier protein] + acyl carrier protein + CO2  (cytosol)
   Genes: (ABNIH1_RS24980 and unknown gene) or ABNIH1_RS30480
   MetaNetX MNXR81380

12. 3-oxoacyl-[acyl-carrier-protein] reductase (n-C10:0) (3OAR100), EC 1.1.1.100
   3-Oxodecanoyl-[acyl-carrier protein] + H+ + NADPH <-> (R)-3-Hydroxydecanoyl-[acyl-carrier protein] + NADP+  (cytosol)
   Genes: ABNIH1_RS24140 or ABNIH1_RS35875 or ABNIH1_RS22280 or ABNIH1_RS30690 or ABNIH1_RS24075
   MetaNetX MNXR68183

13. 3-hydroxyacyl-[acyl-carrier-protein] dehydratase (n-C10:0) (3HAD100), EC 4.2.1.59
   (R)-3-Hydroxydecanoyl-[acyl-carrier protein] -> H2O + trans-Dec-2-enoyl-[acyl-carrier protein]  (cytosol)
   MetaNetX MNXR68167

14. enoyl-[acyl-carrier-protein] reductase (NADH) (n-C10:0) (EAR100x), EC 1.3.1.9
   H+ + NADH + trans-Dec-2-enoyl-[acyl-carrier protein] -> Decanoyl-ACP (n-C10:0ACP) + NAD+  (cytosol)
   Genes: ABNIH1_RS33620
   MetaNetX MNXR68768

15. 3-oxoacyl-[acyl-carrier-protein] synthase (n-C12:0) (3OAS120), EC 2.3.1.41
   Decanoyl-ACP (n-C10:0ACP) + H+ + Malonyl-[acyl-carrier protein] -> 3-Oxododecanoyl-[acyl-carrier protein] + acyl carrier protein + CO2  (cytosol)
   Genes: (unknown gene and ABNIH1_RS24980) or ABNIH1_RS30480
   MetaNetX MNXR81381

16. 3-oxoacyl-[acyl-carrier-protein] reductase (n-C12:0) (3OAR120), EC 1.1.1.100
   3-Oxododecanoyl-[acyl-carrier protein] + H+ + NADPH <-> (R)-3-Hydroxydodecanoyl-[acyl-carrier protein] + NADP+  (cytosol)
   Genes: ABNIH1_RS24140 or ABNIH1_RS35875 or ABNIH1_RS22280 or ABNIH1_RS24075 or ABNIH1_RS30690
   MetaNetX MNXR68184

17. 3-hydroxyacyl-[acyl-carrier-protein] dehydratase (n-C12:0) (3HAD120), EC 4.2.1.59
   (R)-3-Hydroxydodecanoyl-[acyl-carrier protein] -> H2O + trans-Dodec-2-enoyl-[acyl-carrier protein]  (cytosol)
   MetaNetX MNXR68168

18. enoyl-[acyl-carrier-protein] reductase (NADH) (n-C12:0) (EAR120x), EC 1.3.1.9
   H+ + NADH + trans-Dodec-2-enoyl-[acyl-carrier protein] -> Dodecanoyl-ACP (n-C12:0ACP) + NAD+  (cytosol)
   Genes: ABNIH1_RS33620
   MetaNetX MNXR68770

19. 10-methyl-dodecanoyl-ACPmalonyl-[acyl-carrier-protein] C-acyltransferase (decarboxylating) (3OAS10M12), EC 2.3.1.41
   10-methyl-dodecanoyl-ACP + H+ + Malonyl-[acyl-carrier protein] -> 12-methyl-3-oxo-tetra-decanoyl-ACP + acyl carrier protein + CO2  (cytosol)
   Genes: ABNIH1_RS24980 and unknown gene
   MetaNetX MNXR47558

20. 12-methyl-3-oxo-tetra-decanoyl-ACPNADP+ oxidoreductase (3OAR12M14), EC 1.1.1.100
   12-methyl-3-oxo-tetra-decanoyl-ACP + H+ + NADPH <-> 12-methyl-3-hydroxy-tetra-decanoyl-ACP + NADP+  (cytosol)
   Genes: ABNIH1_RS24140 or ABNIH1_RS35875 or ABNIH1_RS22280 or ABNIH1_RS24075 or ABNIH1_RS30690
   MetaNetX MNXR27650

21. 12-methyl-3-hydroxy-tetra-decanoyl-ACP hydro-lyase (3HAD12M14), EC 4.2.1.59
   12-methyl-3-hydroxy-tetra-decanoyl-ACP -> 12-methyl-trans-tetra-dec-2-enoyl-ACP + H2O  (cytosol)
   MetaNetX MNXR27651

22. 12-methyl-trans-tetra-dec-2-enoyl-ACPNAD+ oxidoreductase (A-specific) (EAR12M14x), EC 1.3.1.9
   12-methyl-trans-tetra-dec-2-enoyl-ACP + H+ + NADH -> 12-methyl-tetra-decanoyl-ACP + NAD+  (cytosol)
   Genes: ABNIH1_RS33620
   MetaNetX MNXR27711

23. 12-methyl-tetra-decanoyl-ACPmalonyl-[acyl-carrier-protein] C-acyltransferase (decarboxylating) (3OAS12M14), EC 2.3.1.41
   12-methyl-tetra-decanoyl-ACP + H+ + Malonyl-[acyl-carrier protein] -> 14-methyl-3-oxo-hexa-decanoyl-ACP + acyl carrier protein + CO2  (cytosol)
   Genes: unknown gene and ABNIH1_RS24980
   MetaNetX MNXR47559

24. 14-methyl-3-oxo-hexa-decanoyl-ACPNADP+ oxidoreductase (3OAR14M16), EC 1.1.1.100
   14-methyl-3-oxo-hexa-decanoyl-ACP + H+ + NADPH <-> 14-methyl-3-hydroxy-hexa-decanoyl-ACP + NADP+  (cytosol)
   Genes: ABNIH1_RS35875 or ABNIH1_RS24140 or ABNIH1_RS30690 or ABNIH1_RS24075 or ABNIH1_RS22280
   MetaNetX MNXR27654

25. 14-methyl-3-hydroxy-hexa-decanoyl-ACP hydro-lyase (3HAD14M16), EC 4.2.1.59
   14-methyl-3-hydroxy-hexa-decanoyl-ACP -> 14-methyl-trans-hexa-dec-2-enoyl-ACP + H2O  (cytosol)
   MetaNetX MNXR27655

26. 14-methyl-trans-hexa-dec-2-enoyl-ACPNAD+ oxidoreductase (A-specific) (EAR14M16x), EC 1.3.1.9
   14-methyl-trans-hexa-dec-2-enoyl-ACP + H+ + NADH -> 14-methyl-hexa-decanoyl-ACP + NAD+  (cytosol)
   Genes: ABNIH1_RS33620
   MetaNetX MNXR27712

27. 11-methyl-dodecanoyl-ACPmalonyl-[acyl-carrier-protein] C-acyltransferase (decarboxylating) (3OAS11M12), EC 2.3.1.41
   11-methyl-dodecanoyl-ACP + H+ + Malonyl-[acyl-carrier protein] -> 13-methyl-3-oxo-tetra-decanoyl-ACP + acyl carrier protein + CO2  (cytosol)
   Genes: unknown gene and ABNIH1_RS24980
   MetaNetX MNXR47565

28. 13-methyl-3-oxo-tetra-decanoyl-ACPNADP+ oxidoreductase (3OAR13M14), EC 1.1.1.100
   13-methyl-3-oxo-tetra-decanoyl-ACP + H+ + NADPH <-> 13-methyl-3-hydroxy-tetra-decanoyl-ACP + NADP+  (cytosol)
   Genes: ABNIH1_RS24140 or ABNIH1_RS35875 or ABNIH1_RS22280 or ABNIH1_RS30690 or ABNIH1_RS24075
   MetaNetX MNXR27675

29. 13-methyl-3-hydroxy-tetra-decanoyl-ACP hydro-lyase (3HAD13M14), EC 4.2.1.59
   13-methyl-3-hydroxy-tetra-decanoyl-ACP -> 13-methyl-trans-tetra-dec-2-enoyl-ACP + H2O  (cytosol)
   MetaNetX MNXR27676

30. 13-methyl-trans-tetra-dec-2-enoyl-ACPNAD+ oxidoreductase (A-specific) (EAR13M14x), EC 1.3.1.9
   13-methyl-trans-tetra-dec-2-enoyl-ACP + H+ + NADH -> 13-methyl-tetra-decanoyl-ACP + NAD+  (cytosol)
   Genes: ABNIH1_RS33620
   MetaNetX MNXR27717

31. 13-methyl-tetra-decanoyl-ACPmalonyl-[acyl-carrier-protein] C-acyltransferase (decarboxylating) (3OAS13M14), EC 2.3.1.41
   13-methyl-tetra-decanoyl-ACP + H+ + Malonyl-[acyl-carrier protein] -> 15-methyl-3-oxo-hexa-decanoyl-ACP + acyl carrier protein + CO2  (cytosol)
   Genes: ABNIH1_RS24980 and unknown gene
   MetaNetX MNXR47566

32. 15-methyl-3-oxo-hexa-decanoyl-ACPNADP+ oxidoreductase (3OAR15M16), EC 1.1.1.100
   15-methyl-3-oxo-hexa-decanoyl-ACP + H+ + NADPH <-> 15-methyl-3-hydroxy-hexa-decanoyl-ACP + NADP+  (cytosol)
   Genes: ABNIH1_RS24140 or ABNIH1_RS35875 or ABNIH1_RS22280 or ABNIH1_RS30690 or ABNIH1_RS24075
   MetaNetX MNXR27679

33. 15-methyl-3-hydroxy-hexa-decanoyl-ACP hydro-lyase (3HAD15M16), EC 4.2.1.59
   15-methyl-3-hydroxy-hexa-decanoyl-ACP -> 15-methyl-trans-hexa-dec-2-enoyl-ACP + H2O  (cytosol)
   MetaNetX MNXR27680

34. 15-methyl-trans-hexa-dec-2-enoyl-ACPNAD+ oxidoreductase (A-specific) (EAR15M16x), EC 1.3.1.9
   15-methyl-trans-hexa-dec-2-enoyl-ACP + H+ + NADH -> 15-methyl-hexa-decanoyl-ACP + NAD+  (cytosol)
   Genes: ABNIH1_RS33620
   MetaNetX MNXR27718

35. 12-methyl-tridecanoyl-ACPmalonyl-[acyl-carrier-protein] C-acyltransferase (decarboxylating) (3OAS12M13), EC 2.3.1.41
   12-methyl-tridecanoyl-ACP + H+ + Malonyl-[acyl-carrier protein] -> 14-methyl-3-oxo-pentadecanoyl-ACP + acyl carrier protein + CO2  (cytosol)
   Genes: unknown gene and ABNIH1_RS24980
   MetaNetX MNXR47573

36. 14-methyl-3-oxo-pentadecanoyl-ACPNADP+ oxidoreductase (3OAR14M15), EC 1.1.1.100
   14-methyl-3-oxo-pentadecanoyl-ACP + H+ + NADPH <-> 14-methyl-3-hydroxy-pentadecanoyl-ACP + NADP+  (cytosol)
   Genes: ABNIH1_RS24140 or ABNIH1_RS35875 or ABNIH1_RS22280 or ABNIH1_RS24075 or ABNIH1_RS30690
   MetaNetX MNXR27704

37. 3-oxoacyl-[acyl-carrier-protein] synthase (n-C18:0) (3OAS180), EC 2.3.1.41
   H+ + Malonyl-[acyl-carrier protein] + Palmitoyl-ACP (n-C16:0ACP) -> 3-Oxooctadecanoyl-[acyl-carrier protein] + acyl carrier protein + CO2  (cytosol)
   Genes: ABNIH1_RS24980 and unknown gene
   MetaNetX MNXR79893

38. 3-oxoacyl-[acyl-carrier-protein] reductase (n-C18:0) (3OAR180), EC 1.1.1.100
   3-Oxooctadecanoyl-[acyl-carrier protein] + H+ + NADPH <-> (R)-3-Hydroxyoctadecanoyl-[acyl-carrier protein] + NADP+  (cytosol)
   Genes: ABNIH1_RS22280 or ABNIH1_RS30690 or ABNIH1_RS24075 or ABNIH1_RS24140 or ABNIH1_RS35875
   MetaNetX MNXR27735

39. 3-hydroxyacyl-[acyl-carrier-protein] dehydratase (n-C18:0) (3HAD180), EC 4.2.1.59
   (R)-3-Hydroxyoctadecanoyl-[acyl-carrier protein] -> H2O + trans-octadec-2-enoyl-[acyl-carrier protein]  (cytosol)
   MetaNetX MNXR27736

40. enoyl-[acyl-carrier-protein] reductase (NADH) (n-C18:0) (EAR180x), EC 1.3.1.9
   H+ + NADH + trans-octadec-2-enoyl-[acyl-carrier protein] -> NAD+ + Octadecanoyl-ACP (n-C18:0ACP)  (cytosol)
   Genes: ABNIH1_RS33620
   MetaNetX MNXR27738

41. 2-methylpropionyl-ACPmalonyl-[acyl-carrier-protein] C-acyltransferase (decarboxylating) (3OAS2M3), EC 2.3.1.41
   2-methylpropionyl-ACP,isobutyryl-ACP + H+ + Malonyl-[acyl-carrier protein] -> 4-methyl-3-oxo-pentanoyl-ACP + acyl carrier protein + CO2  (cytosol)
   Genes: ABNIH1_RS24980 and unknown gene
   MetaNetX MNXR47568

42. 4-methyl-3-oxo-pentanoyl-ACPNADP+ oxidoreductase (3OAR4M5), EC 1.1.1.100
   4-methyl-3-oxo-pentanoyl-ACP + H+ + NADPH <-> 4-methyl-3-hydroxy-pentanoyl-ACP + NADP+  (cytosol)
   Genes: ABNIH1_RS35875 or ABNIH1_RS24140 or ABNIH1_RS30690 or ABNIH1_RS24075 or ABNIH1_RS22280
   MetaNetX MNXR27684

43. 3-methylbutanoyl-ACPmalonyl-[acyl-carrier-protein] C-acyltransferase (decarboxylating) (3OAS3M4), EC 2.3.1.41
   3-methylbutanoyl-ACP,isovaleryl-ACP + H+ + Malonyl-[acyl-carrier protein] -> 5-methyl-3-oxo-hexanoyl-ACP + acyl carrier protein + CO2  (cytosol)
   Genes: ABNIH1_RS24980 and unknown gene
   MetaNetX MNXR47561

44. 5-methyl-3-oxo-hexanoyl-ACPNADP+ oxidoreductase (3OAR5M6), EC 1.1.1.100
   5-methyl-3-oxo-hexanoyl-ACP + H+ + NADPH <-> 5-methyl-3-hydroxy-hexanoyl-ACP + NADP+  (cytosol)
   Genes: ABNIH1_RS35875 or ABNIH1_RS24140 or ABNIH1_RS30690 or ABNIH1_RS24075 or ABNIH1_RS22280
   MetaNetX MNXR27659

45. 5-methyl-3-hydroxy-hexanoyl-ACP hydro-lyase (3HAD5M6), EC 4.2.1.59
   5-methyl-3-hydroxy-hexanoyl-ACP -> 5-methyl-trans-hex-2-enoyl-ACP + H2O  (cytosol)
   MetaNetX MNXR27660

46. 5-methyl-trans-hex-2-enoyl-ACPNAD+ oxidoreductase (A-specific) (EAR5M6x), EC 1.3.1.9
   5-methyl-trans-hex-2-enoyl-ACP + H+ + NADH -> 5-methyl-hexanoyl-ACP + NAD+  (cytosol)
   Genes: ABNIH1_RS33620
   MetaNetX MNXR27713

47. 5-methyl-hexanoyl-ACPmalonyl-[acyl-carrier-protein] C-acyltransferase (decarboxylating) (3OAS5M6), EC 2.3.1.41
   5-methyl-hexanoyl-ACP + H+ + Malonyl-[acyl-carrier protein] -> 7-methyl-3-oxo-octanoyl-ACP + acyl carrier protein + CO2  (cytosol)
   Genes: ABNIH1_RS24980 and unknown gene
   MetaNetX MNXR47562

48. 7-methyl-3-oxo-octanoyl-ACPNADP+ oxidoreductase (3OAR7M8), EC 1.1.1.100
   7-methyl-3-oxo-octanoyl-ACP + H+ + NADPH <-> 7-methyl-3-hydroxy-octanoyl-ACP + NADP+  (cytosol)
   Genes: ABNIH1_RS35875 or ABNIH1_RS24140 or ABNIH1_RS30690 or ABNIH1_RS24075 or ABNIH1_RS22280
   MetaNetX MNXR27663

49. 7-methyl-3-hydroxy-octanoyl-ACP hydro-lyase (3HAD7M8), EC 4.2.1.59
   7-methyl-3-hydroxy-octanoyl-ACP -> 7-methyl-trans-oct-2-enoyl-ACP + H2O  (cytosol)
   MetaNetX MNXR27664

50. 7-methyl-trans-oct-2-enoyl-ACPNAD+ oxidoreductase (A-specific) (EAR7M8x), EC 1.3.1.9
   7-methyl-trans-oct-2-enoyl-ACP + H+ + NADH -> 7-methyl-octanoyl-ACP + NAD+  (cytosol)
   Genes: ABNIH1_RS33620
   MetaNetX MNXR27714

51. 7-methyl-octanoyl-ACPmalonyl-[acyl-carrier-protein] C-acyltransferase (decarboxylating) (3OAS7M8), EC 2.3.1.41
   7-methyl-octanoyl-ACP + H+ + Malonyl-[acyl-carrier protein] -> 9-methyl-3-oxo-decanoyl-ACP + acyl carrier protein + CO2  (cytosol)
   Genes: ABNIH1_RS24980 and unknown gene
   MetaNetX MNXR47563

52. 9-methyl-3-oxo-decanoyl-ACPNADP+ oxidoreductase (3OAR9M10), EC 1.1.1.100
   9-methyl-3-oxo-decanoyl-ACP + H+ + NADPH <-> 9-methyl-3-hydroxy-decanoyl-ACP + NADP+  (cytosol)
   Genes: ABNIH1_RS35875 or ABNIH1_RS24140 or ABNIH1_RS30690 or ABNIH1_RS24075 or ABNIH1_RS22280
   MetaNetX MNXR27667

53. 9-methyl-3-hydroxy-decanoyl-ACP hydro-lyase (3HAD9M10), EC 4.2.1.59
   9-methyl-3-hydroxy-decanoyl-ACP -> 9-methyl-trans-dec-2-enoyl-ACP + H2O  (cytosol)
   MetaNetX MNXR27668

54. 9-methyl-trans-dec-2-enoyl-ACPNAD+ oxidoreductase (A-specific) (EAR9M10x), EC 1.3.1.9
   9-methyl-trans-dec-2-enoyl-ACP + H+ + NADH -> 9-methyl-decanoyl-ACP + NAD+  (cytosol)
   Genes: ABNIH1_RS33620
   MetaNetX MNXR27715

55. 9-methyl-decanoyl-ACPmalonyl-[acyl-carrier-protein] C-acyltransferase (decarboxylating) (3OAS9M10), EC 2.3.1.41
   9-methyl-decanoyl-ACP + H+ + Malonyl-[acyl-carrier protein] -> 11-methyl-3-oxo-dodecanoyl-ACP + acyl carrier protein + CO2  (cytosol)
   Genes: unknown gene and ABNIH1_RS24980
   MetaNetX MNXR47564

56. 11-methyl-3-oxo-dodecanoyl-ACPNADP+ oxidoreductase (3OAR11M12), EC 1.1.1.100
   11-methyl-3-oxo-dodecanoyl-ACP + H+ + NADPH <-> 11-methyl-3-hydroxy-dodecanoyl-ACP + NADP+  (cytosol)
   Genes: ABNIH1_RS24140 or ABNIH1_RS35875 or ABNIH1_RS22280 or ABNIH1_RS30690 or ABNIH1_RS24075
   MetaNetX MNXR27671

57. 11-methyl-3-hydroxy-dodecanoyl-ACP hydro-lyase (3HAD11M12), EC 4.2.1.59
   11-methyl-3-hydroxy-dodecanoyl-ACP -> 11-methyl-trans-dodec-2-enoyl-ACP + H2O  (cytosol)
   MetaNetX MNXR27672

58. 11-methyl-trans-dodec-2-enoyl-ACPNAD+ oxidoreductase (A-specific) (EAR11M12x), EC 1.3.1.9
   11-methyl-trans-dodec-2-enoyl-ACP + H+ + NADH -> 11-methyl-dodecanoyl-ACP + NAD+  (cytosol)
   Genes: ABNIH1_RS33620
   MetaNetX MNXR27716

59. 4-methyl-3-oxo-hexanoyl-ACPmalonyl-[acyl-carrier-protein] C-acyltransferase (decarboxylating) (3OAS4M3O6), EC 2.3.1.41
   2-methylbutanoyl-ACP,2-methylbutyryl-ACP + H+ + Malonyl-[acyl-carrier protein] -> 4-methyl-3-oxo-hexanoyl-ACP + acyl carrier protein + CO2  (cytosol)
   Genes: ABNIH1_RS24980 and unknown gene
   MetaNetX MNXR47554

60. 4-methyl-3-oxo-hexanoyl-ACPNADP+ oxidoreductase (3OAR4M6), EC 1.1.1.100
   4-methyl-3-oxo-hexanoyl-ACP + H+ + NADPH <-> 4-methyl-3-hydroxy-hexanoyl-ACP + NADP+  (cytosol)
   Genes: ABNIH1_RS35875 or ABNIH1_RS24140 or ABNIH1_RS24075 or ABNIH1_RS30690 or ABNIH1_RS22280
   MetaNetX MNXR27634

61. 4-methyl-3-hydroxy-hexanoyl-ACP hydro-lyase (3HAD4M6), EC 4.2.1.59
   4-methyl-3-hydroxy-hexanoyl-ACP -> 4-methyl-trans-hex-2-enoyl-ACP + H2O  (cytosol)
   MetaNetX MNXR27635

62. 4-methyl-trans-hex-2-enoyl-ACPNAD+ oxidoreductase (A-specific) (EAR4M6x), EC 1.3.1.9
   4-methyl-trans-hex-2-enoyl-ACP + H+ + NADH -> 4-methyl-hexanoyl-ACP + NAD+  (cytosol)
   Genes: ABNIH1_RS33620
   MetaNetX MNXR27707

63. 4-methyl-hexanoyl-ACPmalonyl-[acyl-carrier-protein] C-acyltransferase (decarboxylating) (3OAS4M6), EC 2.3.1.41
   4-methyl-hexanoyl-ACP + H+ + Malonyl-[acyl-carrier protein] -> 6-methyl-3-oxo-octanoyl-ACP + acyl carrier protein + CO2  (cytosol)
   Genes: unknown gene and ABNIH1_RS24980
   MetaNetX MNXR47555

64. 6-methyl-3-oxo-octanoyl-ACPNADP+ oxidoreductase (3OAR6M8), EC 1.1.1.100
   6-methyl-3-oxo-octanoyl-ACP + H+ + NADPH <-> 6-methyl-3-hydroxy-octanoyl-ACP + NADP+  (cytosol)
   Genes: ABNIH1_RS30690 or ABNIH1_RS24075 or ABNIH1_RS22280 or ABNIH1_RS35875 or ABNIH1_RS24140
   MetaNetX MNXR27638

65. 6-methyl-3-hydroxy-octanoyl-ACP hydro-lyase (3HAD6M8), EC 4.2.1.59
   6-methyl-3-hydroxy-octanoyl-ACP -> 6-methyl-trans-oct-2-enoyl-ACP + H2O  (cytosol)
   MetaNetX MNXR27639

66. 6-methyl-trans-oct-2-enoyl-ACPNAD+ oxidoreductase (A-specific) (EAR6M8x), EC 1.3.1.9
   6-methyl-trans-oct-2-enoyl-ACP + H+ + NADH -> 6-methyl-octanoyl-ACP + NAD+  (cytosol)
   Genes: ABNIH1_RS33620
   MetaNetX MNXR27708

67. 6-methyl-octanoyl-ACPmalonyl-[acyl-carrier-protein] C-acyltransferase (decarboxylating) (3OAS6M8), EC 2.3.1.41
   6-methyl-octanoyl-ACP + H+ + Malonyl-[acyl-carrier protein] -> 8-methyl-3-oxo-decanoyl-ACP + acyl carrier protein + CO2  (cytosol)
   Genes: ABNIH1_RS24980 and unknown gene
   MetaNetX MNXR47556

68. 8-methyl-3-oxo-decanoyl-ACPNADP+ oxidoreductase (3OAR8M10), EC 1.1.1.100
   8-methyl-3-oxo-decanoyl-ACP + H+ + NADPH <-> 8-methyl-3-hydroxy-decanoyl-ACP + NADP+  (cytosol)
   Genes: ABNIH1_RS24075 or ABNIH1_RS30690 or ABNIH1_RS22280 or ABNIH1_RS35875 or ABNIH1_RS24140
   MetaNetX MNXR27642

69. 8-methyl-3-hydroxy-decanoyl-ACP hydro-lyase (3HAD8M10), EC 4.2.1.59
   8-methyl-3-hydroxy-decanoyl-ACP -> 8-methyl-trans-dec-2-enoyl-ACP + H2O  (cytosol)
   MetaNetX MNXR27643

70. 8-methyl-trans-dec-2-enoyl-ACPNAD+ oxidoreductase (A-specific) (EAR8M10x), EC 1.3.1.9
   8-methyl-trans-dec-2-enoyl-ACP + H+ + NADH -> 8-methyl-decanoyl-ACP + NAD+  (cytosol)
   Genes: ABNIH1_RS33620
   MetaNetX MNXR27709

71. 8-methyl-decanoyl-ACPmalonyl-[acyl-carrier-protein] C-acyltransferase (decarboxylating) (3OAS8M10), EC 2.3.1.41
   8-methyl-decanoyl-ACP + H+ + Malonyl-[acyl-carrier protein] -> 10-methyl-3-oxo-dodecanoyl-ACP + acyl carrier protein + CO2  (cytosol)
   Genes: unknown gene and ABNIH1_RS24980
   MetaNetX MNXR47557

72. 10-methyl-3-oxo-dodecanoyl-ACPNADP+ oxidoreductase (3OAR10M12), EC 1.1.1.100
   10-methyl-3-oxo-dodecanoyl-ACP + H+ + NADPH <-> 10-methyl-3-hydroxy-dodecanoyl-ACP + NADP+  (cytosol)
   Genes: ABNIH1_RS22280 or ABNIH1_RS30690 or ABNIH1_RS24075 or ABNIH1_RS24140 or ABNIH1_RS35875
   MetaNetX MNXR27646

73. 10-methyl-3-hydroxy-dodecanoyl-ACP hydro-lyase (3HAD10M12), EC 4.2.1.59
   10-methyl-3-hydroxy-dodecanoyl-ACP -> 10-methyl-trans-dodec-2-enoyl-ACP + H2O  (cytosol)
   MetaNetX MNXR27647

74. 10-methyl-trans-dodec-2-enoyl-ACPNAD+ oxidoreductase (A-specific) (EAR10M12x), EC 1.3.1.9
   10-methyl-trans-dodec-2-enoyl-ACP + H+ + NADH -> 10-methyl-dodecanoyl-ACP + NAD+  (cytosol)
   Genes: ABNIH1_RS33620
   MetaNetX MNXR27710

75. 4-methyl-pentanoyl-ACPmalonyl-[acyl-carrier-protein] C-acyltransferase (decarboxylating) (3OAS4M5), EC 2.3.1.41
   4-methyl-pentanoyl-ACP + H+ + Malonyl-[acyl-carrier protein] -> 6-methyl-3-oxo-heptanoyl-ACP + acyl carrier protein + CO2  (cytosol)
   Genes: unknown gene and ABNIH1_RS24980
   MetaNetX MNXR47569

76. 6-methyl-3-oxo-heptanoyl-ACPNADP+ oxidoreductase (3OAR6M7), EC 1.1.1.100
   6-methyl-3-oxo-heptanoyl-ACP + H+ + NADPH <-> 6-methyl-3-hydroxy-heptanoyl-ACP + NADP+  (cytosol)
   Genes: ABNIH1_RS35875 or ABNIH1_RS24140 or ABNIH1_RS30690 or ABNIH1_RS24075 or ABNIH1_RS22280
   MetaNetX MNXR27688

77. 3-oxoacyl-[acyl-carrier-protein] synthase (n-C6:0) (3OAS60), EC 2.3.1.41
   Butyryl-ACP (n-C4:0ACP) + H+ + Malonyl-[acyl-carrier protein] -> 3-Oxohexanoyl-[acyl-carrier protein] + acyl carrier protein + CO2  (cytosol)
   Genes: (ABNIH1_RS24980 and unknown gene) or ABNIH1_RS30480
   MetaNetX MNXR81385

78. 3-oxoacyl-[acyl-carrier-protein] reductase (n-C6:0) (3OAR60), EC 1.1.1.100
   3-Oxohexanoyl-[acyl-carrier protein] + H+ + NADPH <-> (R)-3-Hydroxyhexanoyl-[acyl-carrier protein] + NADP+  (cytosol)
   Genes: ABNIH1_RS35875 or ABNIH1_RS24140 or ABNIH1_RS24075 or ABNIH1_RS30690 or ABNIH1_RS22280
   MetaNetX MNXR68190

79. 3-hydroxyacyl-[acyl-carrier-protein] dehydratase (n-C6:0) (3HAD60), EC 4.2.1.59
   (R)-3-Hydroxyhexanoyl-[acyl-carrier protein] -> H2O + trans-Hex-2-enoyl-[acyl-carrier protein]  (cytosol)
   MetaNetX MNXR68177

80. enoyl-[acyl-carrier-protein] reductase (NADH) (n-C6:0) (EAR60x), EC 1.3.1.9
   H+ + NADH + trans-Hex-2-enoyl-[acyl-carrier protein] -> Hexanoyl-ACP (n-C6:0ACP) + NAD+  (cytosol)
   Genes: ABNIH1_RS33620
   MetaNetX MNXR68780

81. 3-oxoacyl-[acyl-carrier-protein] synthase (n-C8:0) (3OAS80), EC 2.3.1.41
   H+ + Hexanoyl-ACP (n-C6:0ACP) + Malonyl-[acyl-carrier protein] -> 3-Oxooctanoyl-[acyl-carrier protein] + acyl carrier protein + CO2  (cytosol)
   Genes: (ABNIH1_RS24980 and unknown gene) or ABNIH1_RS30480
   MetaNetX MNXR81386

82. 3-oxoacyl-[acyl-carrier-protein] reductase (n-C8:0) (3OAR80), EC 1.1.1.100
   3-Oxooctanoyl-[acyl-carrier protein] + H+ + NADPH <-> (R)-3-Hydroxyoctanoyl-[acyl-carrier protein] + NADP+  (cytosol)
   Genes: ABNIH1_RS24140 or ABNIH1_RS35875 or ABNIH1_RS22280 or ABNIH1_RS24075 or ABNIH1_RS30690
   MetaNetX MNXR68191

83. 3-hydroxyacyl-[acyl-carrier-protein] dehydratase (n-C8:0) (3HAD80), EC 4.2.1.59
   (R)-3-Hydroxyoctanoyl-[acyl-carrier protein] -> H2O + trans-Oct-2-enoyl-[acyl-carrier protein]  (cytosol)
   MetaNetX MNXR68178

84. enoyl-[acyl-carrier-protein] reductase (NADH) (n-C8:0) (EAR80x), EC 1.3.1.9
   H+ + NADH + trans-Oct-2-enoyl-[acyl-carrier protein] -> NAD+ + Octanoyl-ACP (n-C8:0ACP)  (cytosol)
   Genes: ABNIH1_RS33620
   MetaNetX MNXR68782

85. 6-methyl-heptanoyl-ACPmalonyl-[acyl-carrier-protein] C-acyltransferase (decarboxylating) (3OAS6M7), EC 2.3.1.41
   6-methyl-heptanoyl-ACP + H+ + Malonyl-[acyl-carrier protein] -> 8-methyl-3-oxo-nonanoyl-ACP + acyl carrier protein + CO2  (cytosol)
   Genes: ABNIH1_RS24980 and unknown gene
   MetaNetX MNXR47570

86. 8-methyl-3-oxo-nonanoyl-ACPNADP+ oxidoreductase (3OAR8M9), EC 1.1.1.100
   8-methyl-3-oxo-nonanoyl-ACP + H+ + NADPH <-> 8-methyl-3-hydroxy-nonanoyl-ACP + NADP+  (cytosol)
   Genes: ABNIH1_RS35875 or ABNIH1_RS24140 or ABNIH1_RS30690 or ABNIH1_RS24075 or ABNIH1_RS22280
   MetaNetX MNXR27692

87. 8-methyl-nonanoyl-ACPmalonyl-[acyl-carrier-protein] C-acyltransferase (decarboxylating) (3OAS8M9), EC 2.3.1.41
   8-methyl-nonanoyl-ACP + H+ + Malonyl-[acyl-carrier protein] -> 10-methyl-3-oxo-undecanoyl-ACP + acyl carrier protein + CO2  (cytosol)
   Genes: ABNIH1_RS24980 and unknown gene
   MetaNetX MNXR47571

88. 10-methyl-3-oxo-undecanoyl-ACPNADP+ oxidoreductase (3OAR10M11), EC 1.1.1.100
   10-methyl-3-oxo-undecanoyl-ACP + H+ + NADPH <-> 10-methyl-3-hydroxy-undecanoyl-ACP + NADP+  (cytosol)
   Genes: ABNIH1_RS30690 or ABNIH1_RS24075 or ABNIH1_RS22280 or ABNIH1_RS35875 or ABNIH1_RS24140
   MetaNetX MNXR27696

89. beta-ketoacyl-ACP synthase (KAS14), EC 2.3.1.41
   Acetyl-ACP + H+ + Malonyl-[acyl-carrier protein] -> acyl carrier protein + Acetoacetyl-ACP + CO2  (cytosol)
   Genes: (unknown gene and ABNIH1_RS24980) or ABNIH1_RS30480
   MetaNetX MNXR83172

90. 3-oxoacyl-[acyl-carrier-protein] reductase (n-C4:0) (3OAR40), EC 1.1.1.100
   Acetoacetyl-ACP + H+ + NADPH <-> (3R)-3-Hydroxyacyl-[acyl-carrier protein] + NADP+  (cytosol)
   Genes: ABNIH1_RS35875 or ABNIH1_RS24140 or ABNIH1_RS30690 or ABNIH1_RS24075 or ABNIH1_RS22280
   MetaNetX MNXR74285

91. 3-hydroxyacyl-[acyl-carrier-protein] dehydratase (n-C4:0) (3HAD40), EC 4.2.1.59
   (3R)-3-Hydroxyacyl-[acyl-carrier protein] -> But-2-enoyl-[acyl-carrier protein] + H2O  (cytosol)
   MetaNetX MNXR71008

92. enoyl-[acyl-carrier-protein] reductase (NADH) (n-C4:0) (EAR40x), EC 1.3.1.9
   But-2-enoyl-[acyl-carrier protein] + H+ + NADH -> Butyryl-ACP (n-C4:0ACP) + NAD+  (cytosol)
   Genes: ABNIH1_RS33620

93. 12-methyl-trans-tridec-2-enoyl-ACPNAD+ oxidoreductase (A-specific) (EAR12M13x), EC 1.3.1.9
   12-methyl-trans-tridec-2-enoyl-ACP + H+ + NADH -> 12-methyl-tridecanoyl-ACP + NAD+  (cytosol)
   Genes: ABNIH1_RS33620
   MetaNetX MNXR27723

94. 14-methyl-trans-pentadec-2-enoyl-ACPNAD+ oxidoreductase (A-specific) (EAR14M15x), EC 1.3.1.9
   14-methyl-trans-pentadec-2-enoyl-ACP + H+ + NADH -> 14-methyl-pentadecanoyl-ACP + NAD+  (cytosol)
   Genes: ABNIH1_RS33620
   MetaNetX MNXR27724

95. enoyl-[acyl-carrier-protein] reductase (NADH) (n-C16:0) (EAR160x), EC 1.3.1.9
   H+ + NADH + trans-Hexadec-2-enoyl-[acyl-carrier protein] -> NAD+ + Palmitoyl-ACP (n-C16:0ACP)  (cytosol)
   Genes: ABNIH1_RS33620
   MetaNetX MNXR74372

96. 4-methyl-trans-pent-2-enoyl-ACPNAD+ oxidoreductase (A-specific) (EAR4M5x), EC 1.3.1.9
   4-methyl-trans-pent-2-enoyl-ACP + H+ + NADH -> 4-methyl-pentanoyl-ACP + NAD+  (cytosol)
   Genes: ABNIH1_RS33620
   MetaNetX MNXR27719

97. 6-methyl-trans-hept-2-enoyl-ACPNAD+ oxidoreductase (A-specific) (EAR6M7x), EC 1.3.1.9
   6-methyl-trans-hept-2-enoyl-ACP + H+ + NADH -> 6-methyl-heptanoyl-ACP + NAD+  (cytosol)
   Genes: ABNIH1_RS33620
   MetaNetX MNXR27720

98. 8-methyl-trans-non-2-enoyl-ACPNAD+ oxidoreductase (A-specific) (EAR8M9x), EC 1.3.1.9
   8-methyl-trans-non-2-enoyl-ACP + H+ + NADH -> 8-methyl-nonanoyl-ACP + NAD+  (cytosol)
   Genes: ABNIH1_RS33620
   MetaNetX MNXR27721

99. 3-hydroxyacyl-CoA dehydratase (3-hydroxyisobutyryl-CoA) (ECOAH12), EC 4.2.1.17
   2-Methylprop-2-enoyl-CoA + H2O -> (S)-3-Hydroxyisobutyryl-CoA  (cytosol)
   Genes: ABNIH1_RS29590 or ABNIH1_RS25920 or ABNIH1_RS33795 or ABNIH1_RS28160 or ABNIH1_RS24010 or ABNIH1_RS32490
   MetaNetX MNXR32870

100. 2-Methylprop-2-enoyl-CoA (2-Methylbut-2-enoyl-CoA) (ECOAH9), EC 4.2.1.17
   2-methylcrotonoyl-CoA(4-) + H2O <-> (2S,3S)-3-hydroxy-2-methylbutanoyl-CoA(4-)  (cytosol)
   Genes: (ABNIH1_RS24010 or ABNIH1_RS28160 or ABNIH1_RS32490 or ABNIH1_RS33795 or ABNIH1_RS25920 or ABNIH1_RS29590) or ABNIH1_RS20935
   MetaNetX MNXR1873

101. 3-hydroxyacyl-CoA dehydrogenase (2-Methylacetoacetyl-CoA) (HACD9), EC 1.1.1.35
   (2S,3S)-3-hydroxy-2-methylbutanoyl-CoA(4-) + NAD+ <-> 2-methylacetoacetyl-CoA(4-) + H+ + NADH  (cytosol)
   Genes: (ABNIH1_RS25945 or ABNIH1_RS25305 or ABNIH1_RS20935 or ABNIH1_RS22735 or ABNIH1_RS32490) and ABNIH1_RS20935
   MetaNetX MNXR2909

102. Fatty-Acid- Coenzyme A Ligase (Tetradecanoate) (FACOAL140i), EC 6.2.1.3
   ATP + CoA + tetradecanoate (n-C14:0) -> AMP + Diphosphate + Tetradecanoyl-CoA (n-C14:0CoA)  (cytosol)
   Genes: ABNIH1_RS32950 or ABNIH1_RS32020 or ABNIH1_RS26045

103. C160 Fatty Acid Activation (FACOAL160i), EC 6.2.1.3
   ATP + CoA + Hexadecanoate (n-C16:0) -> AMP + Palmitoyl-CoA (n-C16:0CoA) + Diphosphate  (cytosol)
   Genes: ABNIH1_RS32950 or ABNIH1_RS32020 or ABNIH1_RS26045

104. Fatty-Acid- Coenzyme A Ligase (Hexadecenoate) (FACOAL161)
   ATP + CoA + Hexadecenoate (n-C16:1) <-> AMP + Hexadecenoyl-CoA (n-C16:1CoA) + Diphosphate  (cytosol)
   Genes: ABNIH1_RS32020 or ABNIH1_RS32950 or ABNIH1_RS26045
   MetaNetX MNXR99156

105. C180 Fatty Acid Activation (FACOAL180i), EC 6.2.1.3
   ATP + CoA + octadecanoate (n-C18:0) -> AMP + Diphosphate + Stearoyl-CoA (n-C18:0CoA)  (cytosol)
   Genes: ABNIH1_RS32020 or ABNIH1_RS32950 or ABNIH1_RS26045

106. C181 Fatty Acid Activation (FACOAL181i), EC 6.2.1.3
   ATP + CoA + octadecenoate (n-C18:1) -> AMP + Octadecenoyl-CoA (n-C18:1CoA) + Diphosphate  (cytosol)
   Genes: ABNIH1_RS26045 or ABNIH1_RS32020 or ABNIH1_RS32950

107. fatty-acid--CoA ligase (ANTEISO15) (FACOALAI15), EC 6.2.1.3
   ATP + CoA + Fatty acid (Anteiso-C15:0) <-> fa4coa,Anteiso-C15:0 CoA Anteisopentadecanoyl-CoA + AMP + Diphosphate  (cytosol)
   Genes: ABNIH1_RS32950 or ABNIH1_RS32020 or ABNIH1_RS26045
   MetaNetX MNXR27602

108. fatty-acid--CoA ligase (ANTEISO17) (FACOALAI17), EC 6.2.1.3
   ATP + CoA + Fatty acid (Anteiso-C17:0) <-> fa12coa,Anteiso-C17:0 CoA Anteisoheptadecanoyl-CoA + AMP + Diphosphate  (cytosol)
   Genes: ABNIH1_RS32020 or ABNIH1_RS32950 or ABNIH1_RS26045
   MetaNetX MNXR27605

109. fatty-acid--CoA ligase (ISO14) (FACOALI14), EC 6.2.1.3
   ATP + CoA + Fatty acid (Iso-C14:0) <-> AMP + fa1coa,Iso-C14:0 CoA Isotetradecanoyl-CoA + Diphosphate  (cytosol)
   Genes: ABNIH1_RS26045 or ABNIH1_RS32950 or ABNIH1_RS32020
   MetaNetX MNXR27601

110. fatty-acid--CoA ligase (ISO15) (FACOALI15), EC 6.2.1.3
   ATP + CoA + Fatty acid (Iso-C15:0) <-> AMP + fa3coa,Iso-C15:0 CoA Isopentadecanoyl-CoA + Diphosphate  (cytosol)
   Genes: ABNIH1_RS32020 or ABNIH1_RS32950 or ABNIH1_RS26045
   MetaNetX MNXR27603

111. fatty-acid--CoA ligase (ISO16) (FACOALI16), EC 6.2.1.3
   ATP + CoA + Fatty acid (iso-C16:0) <-> AMP + fa6coa,Iso-C16:0 CoA Isohexadecanoyl-CoA + Diphosphate  (cytosol)
   Genes: ABNIH1_RS26045 or ABNIH1_RS32950 or ABNIH1_RS32020
   MetaNetX MNXR27604

112. fatty-acid--CoA ligase (ISO17) (FACOALI17), EC 6.2.1.3
   ATP + CoA + Fatty acid (Iso-C17:0) <-> AMP + fa11coa, Iso-C17:0 CoA Isoheptadecanoyl-CoA + Diphosphate  (cytosol)
   Genes: ABNIH1_RS26045 or ABNIH1_RS32950 or ABNIH1_RS32020
   MetaNetX MNXR27606

113. 3-hydroxyacyl-CoA dehydrogenase (acetoacetyl-CoA) (HACD1), EC 1.1.1.35
   Acetoacetyl-CoA + H+ + NADH <-> (S)-3-hydroxybutanoyl-CoA(4-) + NAD+  (cytosol)
   Genes: ABNIH1_RS20935 and (ABNIH1_RS32490 or ABNIH1_RS22735 or ABNIH1_RS20935 or ABNIH1_RS25305 or ABNIH1_RS25945)
   MetaNetX MNXR2899

114. 3-hydroxyacyl-CoA dehydratase (3-hydroxybutanoyl-CoA) (ECOAH1), EC 4.2.1.17
   (S)-3-hydroxybutanoyl-CoA(4-) <-> crotonoyl-CoA(4-) + H2O  (cytosol)
   Genes: ABNIH1_RS32490 or ABNIH1_RS24010 or ABNIH1_RS28160 or ABNIH1_RS33795 or ABNIH1_RS25920 or ABNIH1_RS29590
   MetaNetX MNXR1863

115. 3-hydroxyacyl-CoA dehydrogenase (3-oxohexanoyl-CoA) (HACD2), EC 1.1.1.35
   3-Oxohexanoyl-CoA + H+ + NADH <-> (S)-3-Hydroxyhexanoyl-CoA + NAD+  (cytosol)
   Genes: ABNIH1_RS20935 and (ABNIH1_RS22735 or ABNIH1_RS32490 or ABNIH1_RS25945 or ABNIH1_RS25305 or ABNIH1_RS20935)
   MetaNetX MNXR2901

116. 3-hydroxyacyl-CoA dehydrogenase (3-oxooctanoyl-CoA) (HACD3), EC 1.1.1.35
   3-Oxooctanoyl-CoA + H+ + NADH <-> (S)-3-Hydroxyoctanoyl-CoA + NAD+  (cytosol)
   Genes: ABNIH1_RS20935 and (ABNIH1_RS22735 or ABNIH1_RS32490 or ABNIH1_RS25945 or ABNIH1_RS25305 or ABNIH1_RS20935)
   MetaNetX MNXR2902

117. 3-hydroxyacyl-CoA dehydratase (3-hydroxyoctanoyl-CoA) (ECOAH3), EC 4.2.1.17
   (S)-3-Hydroxyoctanoyl-CoA <-> H2O + trans-Oct-2-enoyl-CoA  (cytosol)
   Genes: ABNIH1_RS28160 or ABNIH1_RS24010 or ABNIH1_RS32490 or ABNIH1_RS25920 or ABNIH1_RS29590 or ABNIH1_RS33795
   MetaNetX MNXR1867

118. acyl-CoA dehydrogenase (octanoyl-CoA), reversed (ACOAD3rev), EC 1.3.8.7, 1.3.8.8
   H+ + NADH + trans-Oct-2-enoyl-CoA -> NAD+ + Octanoyl-CoA (n-C8:0CoA)  (cytosol)
   Genes: ABNIH1_RS37495 or ABNIH1_RS23375 or ABNIH1_RS35940 or ABNIH1_RS30340 or ABNIH1_RS23655 or ABNIH1_RS28195
   MetaNetX MNXR415

119. 3-hydroxyacyl-CoA dehydrogenase (3-oxodecanoyl-CoA) (HACD4), EC 1.1.1.35
   3-Oxodecanoyl-CoA + H+ + NADH <-> (S)-3-Hydroxydecanoyl-CoA + NAD+  (cytosol)
   Genes: (ABNIH1_RS32490 or ABNIH1_RS22735 or ABNIH1_RS20935 or ABNIH1_RS25305 or ABNIH1_RS25945) and ABNIH1_RS20935
   MetaNetX MNXR2903

120. 3-hydroxyacyl-CoA dehydratase (3-hydroxydecanoyl-CoA) (ECOAH4), EC 4.2.1.17
   (S)-3-Hydroxydecanoyl-CoA <-> trans-Dec-2-enoyl-CoA + H2O  (cytosol)
   Genes: ABNIH1_RS32490 or ABNIH1_RS28160 or ABNIH1_RS24010 or ABNIH1_RS25920 or ABNIH1_RS29590 or ABNIH1_RS33795
   MetaNetX MNXR1868

121. acyl-CoA dehydrogenase (decanoyl-CoA), reversed (ACOAD4rev), EC 1.3.8.7, 1.3.8.8
   trans-Dec-2-enoyl-CoA + H+ + NADH -> Decanoyl-CoA (n-C10:0CoA) + NAD+  (cytosol)
   Genes: ABNIH1_RS37495 or ABNIH1_RS35940 or ABNIH1_RS23375 or ABNIH1_RS30340 or ABNIH1_RS23655 or ABNIH1_RS28195
   MetaNetX MNXR417

122. 3-hydroxyacyl-CoA dehydrogenase (3-oxododecanoyl-CoA) (HACD5), EC 1.1.1.35
   3-Oxododecanoyl-CoA + H+ + NADH <-> (S)-3-Hydroxydodecanoyl-CoA + NAD+  (cytosol)
   Genes: ABNIH1_RS20935 and (ABNIH1_RS25945 or ABNIH1_RS25305 or ABNIH1_RS20935 or ABNIH1_RS22735 or ABNIH1_RS32490)
   MetaNetX MNXR2904

123. 3-hydroxyacyl-CoA dehydratase (3-hydroxydodecanoyl-CoA) (ECOAH5), EC 4.2.1.17
   (S)-3-Hydroxydodecanoyl-CoA <-> trans-Dodec-2-enoyl-CoA + H2O  (cytosol)
   Genes: ABNIH1_RS33795 or ABNIH1_RS25920 or ABNIH1_RS29590 or ABNIH1_RS24010 or ABNIH1_RS28160 or ABNIH1_RS32490
   MetaNetX MNXR1869

124. acyl-CoA dehydrogenase (dodecanoyl-CoA), reversed (ACOAD5rev), EC 1.3.8.7, 1.3.8.8
   trans-Dodec-2-enoyl-CoA + H+ + NADH -> Dodecanoyl-CoA (n-C12:0CoA) + NAD+  (cytosol)
   Genes: ABNIH1_RS30340 or ABNIH1_RS28195 or ABNIH1_RS23655 or ABNIH1_RS37495 or ABNIH1_RS23375 or ABNIH1_RS35940
   MetaNetX MNXR419

125. 3-hydroxyacyl-CoA dehydrogenase (3-oxotetradecanoyl-CoA) (HACD6), EC 1.1.1.35
   3-Oxotetradecanoyl-CoA + H+ + NADH <-> (S)-3-Hydroxytetradecanoyl-CoA + NAD+  (cytosol)
   Genes: ABNIH1_RS20935 and (ABNIH1_RS32490 or ABNIH1_RS22735 or ABNIH1_RS20935 or ABNIH1_RS25945 or ABNIH1_RS25305)
   MetaNetX MNXR2905

126. 3-hydroxyacyl-CoA dehydratase (3-hydroxytetradecanoyl-CoA) (ECOAH6), EC 4.2.1.17
   (S)-3-Hydroxytetradecanoyl-CoA <-> H2O + trans-Tetradec-2-enoyl-CoA  (cytosol)
   Genes: ABNIH1_RS29590 or ABNIH1_RS25920 or ABNIH1_RS33795 or ABNIH1_RS32490 or ABNIH1_RS28160 or ABNIH1_RS24010
   MetaNetX MNXR1870

127. acyl-CoA dehydrogenase (tetradecanoyl-CoA), reversed (ACOAD6rev), EC 1.3.8.7, 1.3.8.8
   H+ + NADH + trans-Tetradec-2-enoyl-CoA -> NAD+ + Tetradecanoyl-CoA (n-C14:0CoA)  (cytosol)
   Genes: ABNIH1_RS37495 or ABNIH1_RS35940 or ABNIH1_RS23375 or ABNIH1_RS30340 or ABNIH1_RS28195 or ABNIH1_RS23655
   MetaNetX MNXR421

128. 3-hydroxyacyl-CoA dehydrogenase (3-oxohexadecanoyl-CoA) (HACD7), EC 1.1.1.35
   3-oxopalmitoyl-CoA(4-) + H+ + NADH <-> (S)-3-Hydroxyhexadecanoyl-CoA + NAD+  (cytosol)
   Genes: ABNIH1_RS20935 and (ABNIH1_RS20935 or ABNIH1_RS25305 or ABNIH1_RS25945 or ABNIH1_RS32490 or ABNIH1_RS22735)
   MetaNetX MNXR2906

129. 3-hydroxyacyl-CoA dehydratase (3-hydroxyhexadecanoyl-CoA) (ECOAH7), EC 4.2.1.17
   (S)-3-Hydroxyhexadecanoyl-CoA <-> H2O + trans-Hexadec-2-enoyl-CoA  (cytosol)
   Genes: ABNIH1_RS25920 or ABNIH1_RS29590 or ABNIH1_RS33795 or ABNIH1_RS28160 or ABNIH1_RS24010 or ABNIH1_RS32490
   MetaNetX MNXR1871

130. acyl-CoA dehydrogenase (hexadecanoyl-CoA), irreversible (ACOAD7i), EC 1.3.8.7, 1.3.8.8
   H+ + trans-Hexadec-2-enoyl-CoA + NADH -> NAD+ + Palmitoyl-CoA (n-C16:0CoA)  (cytosol)
   Genes: ABNIH1_RS30340 or ABNIH1_RS23655 or ABNIH1_RS28195 or ABNIH1_RS37495 or ABNIH1_RS35940 or ABNIH1_RS23375
   MetaNetX MNXR423

131. 3-hydroxyadipyl-CoA dehydrogenase (NADH) (HADPCOADH3), EC 1.1.1.35
   (3S)-3-Hydroxyadipyl-CoA + NAD+ -> H+ + NADH + 3-Oxoadipyl-CoA  (cytosol)
   Genes: ABNIH1_RS20935 and (ABNIH1_RS25945 or ABNIH1_RS25305 or ABNIH1_RS20935 or ABNIH1_RS22735 or ABNIH1_RS32490)
   MetaNetX MNXR60328